Path2Models BMID000000140636: Glyoxylate and dicarboxylate metabolism
Organism: Bacteroides vulgatus (strain ATCC 8482 / DSM 1447 / NCTC 11154)
25 reactions and 39 genes.
The model assigns no subsystems; reactions are grouped by the KEGG pathway of their KEGG reaction, so a group may be only a fragment of its pathway. Arrows are two-way because the pipeline did not curate directions.

1. isocitrate hydro-lyase (cis-aconitate-forming) (MNXR30609_i), EC 4.2.1.3
   H2O + cis-aconitate(3-) <-> isocitrate(3-)  (intracellular)
   Genes: BVU_RS09930

2. citrate hydro-lyase (cis-aconitate-forming) (MNXR443_i), EC 4.2.1.3, 4.2.1.4
   H2O + cis-aconitate(3-) <-> citrate  (intracellular)
   Genes: BVU_RS09930 or MetaCyc_GH96_1956_MONOMER

3. acetyl-CoA:oxaloacetate C-acetyltransferase (thioester-hydrolysing) (MNXR1298_i), EC 2.3.3.1, 2.3.3.3, 4.1.3.7
   H2O + acetyl-CoA(4-) + oxaloacetate <-> H(+) + CoA + citrate  (intracellular)
   Genes: BVU_RS09940 or MetaCyc_GH96_1958_MONOMER

4. L-Glutamate:ammonia ligase (ADP-forming) (MNXR32767_i), EC 6.3.1.2
   H(+) + L-glutamine zwitterion + ADP + phosphate <-> NH4(+) + ATP + L-glutamate  (intracellular)
   Genes: BVU_RS17720 or BVU_RS17970 or BVU_RS20050 or BVU_RS07155 or glsA or MetaCyc_GH96_3521_MONOMER or MetaCyc_GH96_3570_MONOMER or MetaCyc_GH96_3991_MONOMER

5. L-glutamate:ferredoxin oxidoreductase (transaminating) (MNXR35431_i), EC 1.4.7.1
   2 H(+) + 2 reduced ferredoxin + 2-oxoglutarate + L-glutamine zwitterion <-> 2 oxidized ferredoxin + 2 L-glutamate  (intracellular)
   Genes: MetaCyc_GH96_3630_MONOMER or MetaCyc_GH96_3997_MONOMER or MetaCyc_GH96_3998_MONOMER

6. glycine synthase (MNXR2758_i), EC 1.4.4.2, 1.8.1.4, 2.1.2.10
   glycine + (6S)-5,6,7,8-tetrahydrofolate + NAD(+) <-> NADH(2-) + CO(2) + NH4(+) + (6R)-5,10-methylenetetrahydrofolate  (intracellular)
   Genes: gcvH or gcvT or MetaCyc_GH96_3011_MONOMER

7. 5,10-Methylenetetrahydrofolate:glycine hydroxymethyltransferase (MNXR2619_i), EC 2.1.2.1
   (6R)-5,10-methylenetetrahydrofolate + H2O + glycine <-> L-serine + (6S)-5,6,7,8-tetrahydrofolate  (intracellular)
   Genes: glyA or gcvT or MetaCyc_GH96_3333_MONOMER

8. L-Serine:glyoxylate aminotransferase (MNXR5465_i), EC 2.6.1.45
   L-serine + glyoxylate <-> glycine + 3-hydroxypyruvate  (intracellular)
   Genes: glyA or MetaCyc_GH96_2998_MONOMER

9. D-Glycerate:NAD+ 2-oxidoreductase (MNXR2769_i), EC 1.1.1.26, 1.1.1.29, 1.1.1.79, 1.1.1.81
   H(+) + NADH(2-) + 3-hydroxypyruvate <-> D-glycerate + NAD(+)  (intracellular)
   Genes: BVU_RS19600 or MetaCyc_GH96_3900_MONOMER

10. ATP:(R)-glycerate 3-phosphotransferase (MNXR2756_i), EC 2.7.1.31
   H(+) + 3-phospho-D-glycerate + ADP <-> D-glycerate + ATP  (intracellular)
   Genes: BVU_RS08170 or MetaCyc_GH96_1604_MONOMER

11. D-Glycerate:NADP+ 2-oxidoreductase (MNXR3016_i), EC 1.1.1.79, 1.1.1.81, 1.1.1.92
   H(+) + 3-hydroxypyruvate + NADPH <-> D-glycerate + NADP(+)  (intracellular)
   Genes: BVU_RS19600

12. glycolate:NADP+ oxidoreductase (MNXR2760_i), EC 1.1.1.26, 1.1.1.79
   H(+) + NADPH + glyoxylate <-> glycolate + NADP(+)  (intracellular)
   Genes: BVU_RS19600

13. glycolaldehyde:NAD+ oxidoreductase (MNXR2565_i), EC 1.2.1.21
   H2O + glycolaldehyde + NAD(+) <-> 2 H(+) + NADH(2-) + glycolate  (intracellular)
   Genes: aldA

14. 2-Phosphoglycolate phosphohydrolase (MNXR4193_i), EC 3.1.3.18
   H2O + 2-phosphonatoglycolate(3-) <-> glycolate + phosphate  (intracellular)
   Genes: BVU_RS07605 or BVU_RS09995 or BVU_RS17120 or MetaCyc_GH96_1498_MONOMER or MetaCyc_GH96_1969_MONOMER

15. Glycolate:NAD+ oxidoreductase (MNXR2759_i), EC 1.1.1.26, 1.1.1.29, 1.1.1.79
   H(+) + NADH(2-) + glyoxylate <-> glycolate + NAD(+)  (intracellular)
   Genes: BVU_RS19600

16. Glycolate:oxygen 2-oxidoreductase (MNXR2764_i), EC 1.1.3.-, 1.1.3.15
   hydrogen peroxide + glyoxylate <-> glycolate + dioxygen  (intracellular)
   Genes: BVU_RS19600

17. glycolate:acceptor 2-oxidoreductase (MNXR56637_i), EC 1.1.99.14
   AH2 + glyoxylate <-> glycolate + an oxidized electron acceptor  (intracellular)
   Genes: BVU_RS19600

18. hydrogen-peroxide:hydrogen-peroxide oxidoreductase (MNXR1045_i), EC 1.11.1.21, 1.11.1.6
   2 H2O + dioxygen <-> 2 hydrogen peroxide  (intracellular)

19. (S)-malate:NAD+ oxidoreductase (MNXR3464_i), EC 1.1.1.299, 1.1.1.37, 1.1.1.38
   H(+) + NADH(2-) + oxaloacetate <-> NAD(+) + (S)-malate  (intracellular)
   Genes: mdh or BVU_RS02370

20. (S)-Malate:CoA ligase (ADP-forming) (MNXR9750_i), EC 6.2.1.9
   CoA + ATP + (S)-malate <-> (S)-malyl-CoA + ADP + phosphate  (intracellular)

21. (3S)-3-carboxy-3-hydroxypropanoyl-CoA glyoxylate-lyase (acetyl-CoA-forming) (MNXR7109_i), EC 4.1.3.24
   acetyl-CoA(4-) + glyoxylate <-> (S)-malyl-CoA  (intracellular)

22. 1,2-Ethanediol:NAD+ oxidoreductase (MNXR14888_i), EC 1.1.1.77
   H(+) + NADH(2-) + glycolaldehyde <-> ethylene glycol + NAD(+)  (intracellular)
   Genes: fucO

23. 10-Formyltetrahydrofolate amidohydrolase (MNXR2317_i), EC 3.5.1.10
   H2O + 10-formyltetrahydrofolate(2-) <-> H(+) + formate + (6S)-5,6,7,8-tetrahydrofolate  (intracellular)
   Genes: purU or MetaCyc_GH96_3840_MONOMER

24. (R)-Methylmalonyl-CoA CoA-carbonylmutase (MNXR3604_i), EC 5.4.99.2
   succinyl-CoA(5-) <-> (R)-methylmalonyl-CoA(5-)  (intracellular)
   Genes: mutA or scpA

25. 4-hydroxy-2-oxoglutarate glyoxylate-lyase (pyruvate-forming) (MNXR1487_i), EC 4.1.1.3, 4.1.2.14, 4.1.3.16
   pyruvate + glyoxylate <-> 4-hydroxy-2-oxoglutarate(2-)  (intracellular)
   Genes: BVU_RS15400

Genes: BVU_RS09930, MetaCyc_GH96_1956_MONOMER, BVU_RS09940, MetaCyc_GH96_1958_MONOMER, mdh, BVU_RS02370, BVU_RS17720, BVU_RS17970, BVU_RS20050, BVU_RS07155, glsA, MetaCyc_GH96_3521_MONOMER, MetaCyc_GH96_3570_MONOMER, MetaCyc_GH96_3991_MONOMER, BVU_RS08170, MetaCyc_GH96_1604_MONOMER, BVU_RS19600, MetaCyc_GH96_3900_MONOMER, glyA, gcvT, MetaCyc_GH96_3333_MONOMER, mutA, scpA, BVU_RS15400, purU, MetaCyc_GH96_3840_MONOMER, aldA, fucO, BVU_RS07605, BVU_RS09995, BVU_RS17120, MetaCyc_GH96_1498_MONOMER, MetaCyc_GH96_1969_MONOMER, gcvH, MetaCyc_GH96_3011_MONOMER, MetaCyc_GH96_2998_MONOMER, MetaCyc_GH96_3630_MONOMER, MetaCyc_GH96_3997_MONOMER, MetaCyc_GH96_3998_MONOMER